One subsystem of AGORA2 Escherichia coli O104 H4 str 11 02093, a genome-scale metabolic model of Escherichia coli O104 H4 str 11 02093, version 2.01: 18 reactions and 28 genes.

- 5-hydroxy-L-tryptophan + H+ -> CO2 + Serotonin in the cytosol. 5-Hydroxy-L-Tryptophan Decarboxy-Lyase (EC 4.1.1.28), encoded by WP_001005579.1 or BAE58_RS07105. MetaNetX MNXR95078.
- 5-hydroxykynurenine + H+ -> 5-Hydroxykynurenamine + CO2 in the cytosol. 5-Hydroxykynurenamine Decarboxy-Lyase (EC 4.1.1.28), encoded by BAE58_RS07105 or WP_001005579.1. MetaNetX MNXR279.
- 2 Acetyl-CoA <-> Acetoacetyl-CoA + CoA in the cytosol. Acetyl Coenzyme A C-Acetyltransferase (EC 2.3.1.9), encoded by (WP_000438788.1 or BAE58_RS23960 or BAE58_RS06470 or WP_000531990.1) or (BAE58_RS26560 or BAE58_RS06470 or WP_001206184.1 or BAE58_RS23960 or WP_000656051.1). Rhea 21039; KEGG R00238; MetaNetX MNXR95194.
- chorismate + L-glutamine -> anthranilate + L-glutamate + H+ + Pyruvate in the cytosol. anthranilate synthase (EC 4.1.3.27), encoded by 1240771.3.1753_2_5.peg or 1240771.3.1754_1.peg or 1240771.3.4370_1.peg. MetaNetX MNXR32743.
- anthranilate + 5-Phospho-alpha-D-ribose 1-diphosphate -> Diphosphate + N-(5-Phospho-D-ribosyl)anthranilate in the cytosol. anthranilate phosphoribosyltransferase (EC 2.4.2.18), encoded by 1240771.3.1753_2_5.peg. MetaNetX MNXR68365.
- N-(5-Phospho-D-ribosyl)anthranilate <-> 1-(2-Carboxyphenylamino)-1-deoxy-D-ribulose 5-phosphate in the cytosol. phosphoribosylanthranilate isomerase (EC 5.3.1.24), encoded by 1240771.3.1752_9_6.peg. MetaNetX MNXR4422.
- 1-(2-Carboxyphenylamino)-1-deoxy-D-ribulose 5-phosphate + H+ -> C-(3-Indolyl)-glycerol 3-phosphate + CO2 + H2O in the cytosol. indole-3-glycerol-phosphate synthase (EC 4.1.1.48), encoded by 1240771.3.1752_9_6.peg. MetaNetX MNXR3091.
- C-(3-Indolyl)-glycerol 3-phosphate + L-serine -> Glyceraldehyde 3-phosphate + H2O + L-tryptophan in the cytosol. tryptophan synthase (indoleglycerol phosphate) (EC 4.2.1.20), encoded by 1240771.3.1750_10.peg or 1240771.3.1751_11.peg. MetaNetX MNXR7565.
- C-(3-Indolyl)-glycerol 3-phosphate <-> Glyceraldehyde 3-phosphate + Indole in the cytosol. (1S,2R)-1-C-(indol-3-yl)glycerol 3-phosphate (EC 4.2.1.20), encoded by (BAE58_RS08715 and BAE58_RS08720) or BAE58_RS13090. MetaNetX MNXR9546.
- Indole + L-serine -> H2O + L-tryptophan in the cytosol. tryptophan synthase (indole) (EC 4.2.1.122, 4.2.1.20), encoded by (BAE58_RS08715 and BAE58_RS08720) or BAE58_RS13090.
- H+ + L-tryptophan -> CO2 + Tryptamine in the cytosol. L-Tryptophan Decarboxy-Lyase (EC 4.1.1.28), encoded by WP_001005579.1 or BAE58_RS07105. Rhea 30342; KEGG R00685; MetaNetX MNXR101250.
- O2 + L-tryptophan -> CO2 + H2O + Indole-3-acetamide in the cytosol. Tryptophan 2-monooxygenase (EC 1.13.12.3), no gene assigned. MetaNetX MNXR7538.
- H2O + L-tryptophan -> Indole + Ammonium + Pyruvate in the cytosol. Tryptophanase (L-tryptophan) irreversible, no gene assigned.
- chorismate + Ammonium -> anthranilate + H2O + H+ + Pyruvate in the cytosol. anthranilate synthase 2 (EC 4.1.3.27), encoded by (BAE58_RS08730 and BAE58_RS08735) or (WP_000052202.1 or BAE58_RS12920). MetaNetX MNXR81688.
- 5-(beta-Formylethyl)-4,6-dihydroxypicolinate + H2O + NADP+ <-> 5-(beta-Carboxyethyl)-4,6-dihydroxypicolinate + 2 H+ + NADPH in the cytosol. 5-(2-Formylethyl)-4,6-dihydroxypicolinate: NADP+ Oxidoreductase, encoded by WP_000799956.1 or BAE58_RS03930 or WP_001289162.1.
- 5-(beta-Formylethyl)-4,6-dihydroxypicolinate + H2O + NAD+ <-> 5-(beta-Carboxyethyl)-4,6-dihydroxypicolinate + 2 H+ + NADH in the cytosol. 5-(2-Formylethyl)-4,6-dihydroxypicolinate: NAD+ Oxidoreductase, encoded by BAE58_RS03930 or WP_001289162.1 or WP_000799956.1.
- 2 3-hydroxyanthranilate + 4 O2 -> Cinnavalininate + 2 Hydrogen peroxide + 4 H+ + 2 superoxide in the cytosol. Catalase (EC 1.11.1.6), encoded by BAE58_RS20290 or BAE58_RS07035. KEGG R02670.
- cis,cis-2-amino-3-(3-oxoprop-1-enyl)but-2-enedioate + H+ -> 2-aminomuconate 6-semialdehyde(1-) + CO2 in the cytosol. Picolinic Acid Decarboxylase (EC 4.1.1.45), encoded by WP_001265681.1. Rhea 16560; KEGG R04323; MetaNetX MNXR102410.

Genes: WP_001005579.1, BAE58_RS07105, WP_000438788.1, BAE58_RS23960, BAE58_RS06470, WP_000531990.1, BAE58_RS26560, WP_001206184.1, WP_000656051.1, 1240771.3.1753_2_5.peg, 1240771.3.1754_1.peg, 1240771.3.4370_1.peg, BAE58_RS08730, BAE58_RS08735, WP_000052202.1, BAE58_RS12920, WP_000799956.1, BAE58_RS03930, WP_001289162.1, BAE58_RS20290, BAE58_RS07035, 1240771.3.1752_9_6.peg, WP_001265681.1, 1240771.3.1750_10.peg, 1240771.3.1751_11.peg, BAE58_RS08715, BAE58_RS08720, BAE58_RS13090

Subsystem: Tryptophan metabolism